Nucleotide salvage pathway in Streptococcus agalactiae GB00083
Subsystem of AGORA2 Streptococcus agalactiae GB00083, a genome-scale metabolic model of Streptococcus agalactiae GB00083, version 2.01. It holds 4 reactions and 8 genes.

1. Adenine Phosphoribosyltransferase (ADPT), EC 2.4.2.7, 2.4.2.8
   Adenine + 5-Phospho-alpha-D-ribose 1-diphosphate -> AMP + Diphosphate  (cytosol)
   Genes: SAG0307_RS119885 or QOR44_RS06015 [WP_000365343.1]

2. Guanine Phosphoribosyltransferase (GUAPRT), EC 2.4.2.22, 2.4.2.7, 2.4.2.8
   Guanine + 5-Phospho-alpha-D-ribose 1-diphosphate -> GMP + Diphosphate  (cytosol)
   Genes: SAG0307_RS116695 or hpt [WP_000892188.1]

3. Hypoxanthine Phosphoribosyltransferase (Hypoxanthine) (HXPRT), EC 2.4.2.8
   Hypoxanthine + 5-Phospho-alpha-D-ribose 1-diphosphate -> IMP + Diphosphate  (cytosol)
   Genes: hpt [WP_000892188.1] or SAG0307_RS116695

4. uracil phosphoribosyltransferase (UPPRT), EC 2.4.2.9
   5-Phospho-alpha-D-ribose 1-diphosphate + uracil -> Diphosphate + UMP  (cytosol)
   Genes: SAG0307_RS120305 and (QOR44_RS02145 [WP_000156042.1] or upp [WP_000514490.1] or SAG0307_RS116165 or SAG0307_RS120305)

Genes: SAG0307_RS119885, QOR44_RS06015, SAG0307_RS116695, hpt, SAG0307_RS120305, QOR44_RS02145, upp, SAG0307_RS116165